Galactose metabolism in Olsenella sp. An290
Subsystem of 1965625.0 (lanl/friendlyNets), a genome-scale metabolic model of Olsenella sp. An290. It holds 14 reactions and 15 genes.
The model file names no subsystems; reactions are grouped by the subsystem or pathway that their identifiers have in BiGG, VMH, KEGG or MetaCyc, so a group may be only a fragment of its pathway.

reaction | equation | compartment | EC | gene rule | PMID
rxn02314_c0: ATP:D-tagatose-6-phosphate 1-phosphotransferase | D-Tagatose 6-phosphate + ATP → D-Tagatose 1,6-biphosphate + ADP + H+ | cytosol | 2.7.1.11, 2.7.1.144, 2.7.1.56 | WP_087321777.1 or WP_087319782.1 | -
rxn00787_c0: D-tagatose 1,6-bisphosphate D-glyceraldehyde-3-phosphate-lyase (glycerone-phosphate-forming) | D-Tagatose 1,6-biphosphate ⇌ Glycerone-phosphate + Glyceraldehyde3-phosphate | cytosol | 4.1.2.40 | WP_087322093.1 | -
rxn00214_c0: UDPglucose 4-epimerase | UDP-glucose ⇌ UDP-galactose | cytosol | 5.1.3.2 | WP_087322221.1 | -
rxn00358_c0: UDP-D-galactopyranose furanomutase | UDP-galactose ⇌ UDP-D-galacto-1,4-furanose | cytosol | 5.4.99.9 | WP_087321343.1 | -
rxn00701_c0: UDPglucose:alpha-D-galactose-1-phosphate uridylyltransferase | UDP-glucose + D-Galactose 1-phosphate ⇌ UDP-galactose + Glucose-1-phosphate | cytosol | 2.7.7.12 | WP_239378328.1 | -
rxn06934_c0: Protein-N(pai)-phosphohistidine:sugar N(pai)-phosphotransferase | Dulcose + Protein N-pros-phosphohistidine ⇌ Protein histidine + Galactitol 1-phosphate | cytosol | 2.7.1.69 | WP_087322079.1 or WP_072374520.1 or WP_087321733.1 or WP_087322079.1 or WP_087320355.1 or WP_087322079.1 or WP_087322684.1 | -
rxn03504_c0: N-Acetyl-D-galactosamine 6-phosphate amidohydrolase | N-Acetyl-D-galactosamine 6-phosphate + H2O ⇌ D-Galactosamine 6-phosphate + Acetate | cytosol | 3.5.1.25 | WP_087319802.1 | -
rxn02596_c0: a-galactosidase (stachyose) | Stachyose + H2O → Galactose + Melitose | cytosol | 3.2.1.22 | WP_087322927.1 | -
rxn00817_c0: melibiose galactohydrolase | Melibiose + H2O ⇌ D-Glucose + Galactose | cytosol | 3.2.1.22 | WP_087322927.1 | -
rxn00808_c0: ATP:D-galactose 1-phosphotransferase | ATP + Galactose → ADP + H+ + D-Galactose 1-phosphate | cytosol | 2.7.1.6 | WP_087322918.1 | -
rxn00355_c0: UTP:alpha-D-galactose-1-phosphate uridylyltransferase | D-Galactose 1-phosphate + UTP → PPi + UDP-galactose | cytosol | 2.7.7.10 | WP_239378328.1 | -
rxn00818_c0: Raffinose galactohydrolase | Melitose + H2O → Sucrose + Galactose | cytosol | 3.2.1.22 | WP_087322927.1 | -
rxn00575_c0: sucrose glucohydrolase | Sucrose + H2O → D-Glucose + D-Fructose | cytosol | 3.2.1.10, 3.2.1.20, 3.2.1.48 | WP_087323001.1 | -
rxn03838_c0: rxn03838 | Manninotriose + H2O → Galactose + Melibiose | cytosol | 3.2.1.22 | WP_087322927.1 | -

Genes: WP_087321777.1, WP_087319782.1, WP_087322221.1, WP_087322093.1, WP_087323001.1, WP_087321343.1, WP_087322079.1, WP_072374520.1, WP_087321733.1, WP_087320355.1, WP_087322684.1, WP_087322927.1, WP_239378328.1, WP_087319802.1, WP_087322918.1